One subsystem of MM130.1 (migp11/consistency-analysis), a genome-scale metabolic model of an organism or community that the file does not name: 8 reactions and 1 gene.

reaction | equation | compartment | EC | gene rule | PMID
Prephenate:NAD+ oxidoreductase(decarboxylating) | Prephenate + NAD => NADH + p-hydroxyphenylpyruvate + CO2 | cytosol | 1.3.1.12 | GENE | -
L-Tyrosine:2-oxoglutarate aminotransferase | p-hydroxyphenylpyruvate + DL-Glutaminic acid => DL-Tyrosine + 2-Oxoglutarate | cytosol | 2.6.1.1 | GENE | -
L-Phenylalanine:2-oxoglutarate aminotransferase | L-Phenylalanine + 2-Oxoglutarate <=> DL-Glutaminic acid + Phenylpyruvate | cytosol | 2.6.1.1 | GENE | -
Prephenate:NADP+ oxidoreductase(decarboxylating) | Prephenate + NADP => NADPH + CO2 + p-hydroxyphenylpyruvate | cytosol | 1.3.1.13 | GENE | -
L-Aspartate:2-oxoglutarate aminotransferase | L-Aspartate + Prephenate => Oxaloacetate + Pretyrosine | cytosol | 2.6.1.57 | GENE | -
L-Arogenate hydro-lyase (decarboxylating) | H+ + Pretyrosine => CO2 + L-Phenylalanine + H2O | cytosol | 4.2.1.51 | GENE | -
L-arogenate:NAD+ oxidoreductase | NAD + Pretyrosine => NADH + CO2 + DL-Tyrosine | cytosol | 1.3.1.43 | GENE | -
L-arogenate:NAD+ oxidoreductase | Pretyrosine + NADP => NADPH + CO2 + DL-Tyrosine | cytosol | 1.3.1.43 | GENE | -

Subsystem: Phenylalanine and Tyrosine Branches from Chorismate